protocatechuate degradation I (meta-cleavage pathway) in an organism or community that the file does not name
Subsystem of SGB_006 (petemeng/metagenomics-best-practices), a genome-scale metabolic model of an organism or community that the file does not name. It holds 8 reactions and 12 genes.

- Parapyruvate <=> 2 Pyruvate in the cytosol. 4-hydroxy-4-methyl-2-oxoglutarate pyruvate-lyase (pyruvate-forming) (EC 4.1.3.17), encoded by SGB_006__k141_14946_10 or SGB_006__k141_33522_3. KEGG R00008; MetaNetX MNXR106336.
- 4-Carboxy-4-hydroxy-2-oxoadipate <=> Pyruvate + Oxaloacetate in the cytosol. 4-carboxy-4-hydroxy-2-oxoadipate oxaloacetate-lyase (pyruvate-forming) (EC 4.1.3.17), encoded by SGB_006__k141_14946_10 or SGB_006__k141_33522_3. KEGG R00350; MetaNetX MNXR106486.
- 4-oxalcitromalate <=> Pyruvate + Oxaloacetate in the cytosol. 4-oxalcitromalate aldolase (EC 4.1.3.17), encoded by SGB_006__k141_14946_10 or SGB_006__k141_33522_3.
- (2R)-2-hydroxy-4-oxopentanedioate <=> Pyruvate + Glyoxalate in the cytosol. D-4-Hydroxy-2-oxoglutarate glyoxylate-lyase (EC 4.1.1.112), encoded by SGB_006__k141_14946_10 or SGB_006__k141_33522_3 or SGB_006__k141_41651_2 or SGB_006__k141_901_4.
- H+ + Oxaloacetate => CO2 + Pyruvate in the cytosol. oxaloacetate carboxy-lyase (pyruvate-forming) (EC 1.1.1.38), encoded by SGB_006__k141_12191_13 or SGB_006__k141_14946_10 or SGB_006__k141_33522_3 or SGB_006__k141_3894_7 or SGB_006__k141_41651_2 or SGB_006__k141_901_4. KEGG R00217; MetaNetX MNXR102097.
- H+ + enol-Oxaloacetate => CO2 + Pyruvate in the cytosol. 2-Hydroxyethylenedicarboxylate carboxy-lyase (pyruvate-forming) (EC 4.1.1.112), encoded by SGB_006__k141_14946_10 or SGB_006__k141_33522_3 or SGB_006__k141_41651_2 or SGB_006__k141_901_4. KEGG R00217; MetaNetX MNXR102097.
- H+ + Methyloxaloacetate => CO2 + 2-Oxobutyrate in the cytosol. methyloxaloacetate carboxy-lyase (2-oxobutanoate-forming) (EC 4.1.1.112), encoded by SGB_006__k141_14946_10 or SGB_006__k141_33522_3 or SGB_006__k141_41651_2 or SGB_006__k141_901_4. KEGG R00995; MetaNetX MNXR106780.
- H2O + NAD + 5-Carboxymethyl-2-hydroxymuconic semialdehyde <=> 2 H+ + NADH + 5-Carboxymethyl-2-hydroxymuconate in the cytosol. 5-carboxymethyl-2-hydroxymuconic-semialdehyde:NAD+ oxidoreductase (EC 1.2.1.60), encoded by SGB_006__k141_14579_1 or SGB_006__k141_37182_3 or SGB_006__k141_39141_5 or SGB_006__k141_42288_2 or SGB_006__k141_51712_1 or SGB_006__k141_51712_3. KEGG R04418; MetaNetX MNXR94997.

Genes: SGB_006__k141_14946_10, SGB_006__k141_33522_3, SGB_006__k141_12191_13, SGB_006__k141_3894_7, SGB_006__k141_41651_2, SGB_006__k141_901_4, SGB_006__k141_14579_1, SGB_006__k141_37182_3, SGB_006__k141_39141_5, SGB_006__k141_42288_2, SGB_006__k141_51712_1, SGB_006__k141_51712_3